One subsystem of agita_genomic (mishakula-group/Dechloromonas_agitata_GSM), a genome-scale metabolic model of an organism or community that the file does not name: 4 reactions and 3 genes.

reaction | equation | compartment | EC | gene rule | PMID
Succinate-semialdehyde:NAD+ oxidoreductase | H2O-c0 + NAD-c0 + 4-Oxobutanoate-c0 => 2 H+-c0 + NADH-c0 + Succinate-c0 | cytosol | 1.2.1.24 | NZ_KI912532_1_1338042_1336603 or NZ_KI912532_1_1972421_1970919 | - Closed in the default model.
4-Hydroxybutanoate:NAD+ oxidoreductase | H+-c0 + NADH-c0 + 4-Oxobutanoate-c0 <=> NAD-c0 + 4-Hydroxybutanoate-c0 | cytosol | 1.2.1.16 | NZ_KI912532_1_1338000_1336597 | -
4-hydroxybutanoate:NADP+ oxidoreductase | NADP-c0 + 4-Hydroxybutanoate-c0 => H+-c0 + NADPH-c0 + 4-Oxobutanoate-c0 | cytosol | 1.2.1.16 | NZ_KI912532_1_1338000_1336597 | - Closed in the default model.
Succinate-semialdehyde:NADP+ oxidoreductase | H2O-c0 + NADP-c0 + 4-Oxobutanoate-c0 => 2 H+-c0 + NADPH-c0 + Succinate-c0 | cytosol | 1.2.1.79 | NZ_KI912532_1_1338042_1336603 | -

Genes: NZ_KI912532_1_1338042_1336603, NZ_KI912532_1_1972421_1970919, NZ_KI912532_1_1338000_1336597

Subsystem: 4-aminobutanoate degradation III